One subsystem of lane122s000533_bin.10.p (franciscozorrilla/soil_auxo), a genome-scale metabolic model of an organism or community that the file does not name: 89 reactions and 82 genes.
The model file names no subsystems; reactions are grouped by the subsystem or pathway that their identifiers have in BiGG, VMH, KEGG or MetaCyc, so a group may be only a fragment of its pathway.

- Trans 4 Hydroxy L proline [extracellular space] <-> Trans 4 Hydroxy L proline [cytosol]. Trans-4-Hydroxy-L-proline transport (transport mechanism unknown - evidence from biolog data), no gene assigned.
- L Arabinitol [extracellular space] <-> L Arabinitol [cytosol]. L arabinitol transport via passive diffusion, no gene assigned. MetaNetX MNXR95190.
- N-Acetyl-D-glucosamine [extracellular space] + Phosphoenolpyruvate [cytosol] -> N-Acetyl-D-glucosamine 6-phosphate [cytosol] + Pyruvate [cytosol]. N-Acetyl-D-glucosamine transport via PEP:Pyr PTS, encoded by NODE_2_length_928667_cov_181_761190_413 and NODE_6_length_203947_cov_184_665709_97. MetaNetX MNXR95253.
- L-Arabinose [extracellular space] + ATP [cytosol] + H2O [cytosol] -> ADP [cytosol] + L-Arabinose [cytosol] + H+ [cytosol] + Phosphate [cytosol]. L-arabinose transport via ABC system (EC 3.6.3.17), encoded by NODE_3_length_481257_cov_229_487344_150 or (NODE_1_length_1213536_cov_153_180221_355 and NODE_1_length_1213536_cov_153_180221_36 and NODE_2_length_928667_cov_181_761190_609). MetaNetX MNXR95935.
- R R 2 3 Butanediol [cytosol] <-> R R 2 3 Butanediol [extracellular space]. R R  butanediol transport, no gene assigned. MetaNetX MNXR96329.
- ATP [cytosol] + Butanesulfonate [extracellular space] + H2O [cytosol] -> ADP [cytosol] + Butanesulfonate [cytosol] + H+ [cytosol] + Phosphate [cytosol]. Butanesulfonate transport via ABC system, encoded by NODE_4_length_253339_cov_218_784741_116 and NODE_5_length_225508_cov_195_853064_217. MetaNetX MNXR96350.
- Cadmium [cytosol] + H+ [extracellular space] + Potassium [extracellular space] -> Cadmium [extracellular space] + H+ [cytosol] + Potassium [cytosol]. Cadminum transport out via antiport, encoded by NODE_1_length_1213536_cov_153_180221_248. MetaNetX MNXR96498.
- Cellobiose [extracellular space] <-> Cellobiose [cytosol]. Cellobiose transport (transport mechanism unknown - evidence from biolog data), no gene assigned.
- ATP [cytosol] + Cellobiose [extracellular space] + H2O [cytosol] -> ADP [cytosol] + Cellobiose [cytosol] + H+ [cytosol] + Phosphate [cytosol]. Cellobiose transport via ATP transporter, encoded by NODE_2_length_928667_cov_181_761190_813 or (NODE_2_length_928667_cov_181_761190_812 and NODE_2_length_928667_cov_181_761190_813). MetaNetX MNXR96587.
- ATP [cytosol] + Co2+ [extracellular space] + H2O [cytosol] -> ADP [cytosol] + Co2+ [cytosol] + H+ [cytosol] + Phosphate [cytosol]. Cobalt transport via ABC system, encoded by NODE_5_length_225508_cov_195_853064_26. Rhea 32779, 32780; MetaNetX MNXR96862.
- Chloride [extracellular space] <-> Chloride [cytosol]. Major Facilitator(MFS) TCDB:2.A.1.14.6, no gene assigned. Rhea 29823, 29824; MetaNetX MNXR96797.
- ATP [cytosol] + Copper [cytosol] + H2O [cytosol] -> ADP [cytosol] + Copper [extracellular space] + H+ [cytosol] + Phosphate [cytosol]. Copper export via ATPase (EC 3.6.3.4), encoded by NODE_2_length_928667_cov_181_761190_503 or NODE_2_length_928667_cov_181_761190_505. Rhea 10376, 10377; MetaNetX MNXR96950.
- Dextrin [extracellular space] + H+ [extracellular space] -> Dextrin [cytosol] + H+ [cytosol]. Dextrin transport in via proton symport, no gene assigned. MetaNetX MNXR97260.
- ATP [cytosol] + Cys Gly [extracellular space] + H2O [cytosol] -> ADP [cytosol] + Cys Gly [cytosol] + H+ [cytosol] + Phosphate [cytosol]. Dipeptide transport via ABC system  cgly, encoded by NODE_4_length_253339_cov_218_784741_72. MetaNetX MNXR96656.
- ATP [cytosol] + Gly asn L [extracellular space] + H2O [cytosol] -> ADP [cytosol] + Gly asn L [cytosol] + H+ [cytosol] + Phosphate [cytosol]. Dipeptide transport via ABC system  gly asn, encoded by NODE_4_length_253339_cov_218_784741_72. MetaNetX MNXR97479.
- H+ [extracellular space] + D-Serine [extracellular space] -> H+ [cytosol] + D-Serine [cytosol]. D-serine transport via proton symport, no gene assigned. MetaNetX MNXR97798.
- 1-deoxy-D-xylulose [extracellular space] <-> 1-deoxy-D-xylulose [periplasm]. 1-deoxy-d-xyluose transport, no gene assigned. Rhea 28446, 28447; MetaNetX MNXR97833.
- ATP [cytosol] + Ethanesulfonate [extracellular space] + H2O [cytosol] -> ADP [cytosol] + Ethanesulfonate [cytosol] + H+ [cytosol] + Phosphate [cytosol]. Ethanesulfonate transport via ABC system, encoded by NODE_4_length_253339_cov_218_784741_116 and NODE_5_length_225508_cov_195_853064_217. MetaNetX MNXR97977.
- ATP [cytosol] + Fe2+ [extracellular space] + H2O [cytosol] -> ADP [cytosol] + Fe2+ [cytosol] + H+ [cytosol] + Phosphate [cytosol]. Iron (II) transport via ABC system, encoded by NODE_1_length_1213536_cov_153_180221_117. MetaNetX MNXR99504.
- ATP [cytosol] + Iron (Fe3+) [extracellular space] + H2O [cytosol] -> ADP [cytosol] + Iron (Fe3+) [cytosol] + H+ [cytosol] + Phosphate [cytosol]. Iron (III) transport via ABC system (EC 3.6.3.30), encoded by NODE_1_length_1213536_cov_153_180221_13 or NODE_2_length_928667_cov_181_761190_81 or NODE_5_length_225508_cov_195_853064_106 or (NODE_1_length_1213536_cov_153_180221_13 and NODE_5_length_225508_cov_195_853064_106) or (NODE_4_length_253339_cov_218_784741_220 and NODE_5_length_225508_cov_195_853064_200). Rhea 12332, 12333; MetaNetX MNXR99525.
- Iron (Fe3+) [extracellular space] <-> Iron (Fe3+) [cytosol]. Ferric iron uptake, plasma membrane, encoded by NODE_1_length_1213536_cov_153_180221_173 and NODE_1_length_1213536_cov_153_180221_174 and NODE_1_length_1213536_cov_153_180221_175. Rhea 34971, 34972; MetaNetX MNXR99522.
- D-Fructose [extracellular space] + Phosphoenolpyruvate [cytosol] -> D-Fructose 1-phosphate [cytosol] + Pyruvate [cytosol]. D-fructose transport via PEP:Pyr PTS, encoded by NODE_2_length_928667_cov_181_761190_413 and NODE_6_length_203947_cov_184_665709_97. MetaNetX MNXR99661.
- ATP [cytosol] + Galactomannan(n=4 repeat units mannose, alpha-1,4 man) [extracellular space] + H2O [cytosol] -> ADP [cytosol] + Galactomannan(n=4 repeat units mannose, alpha-1,4 man) [cytosol] + H+ [cytosol] + Phosphate [cytosol]. Galactomannan transport via ABC system, encoded by NODE_1_length_1213536_cov_153_180221_55 and NODE_4_length_253339_cov_218_784741_72. MetaNetX MNXR99989.
- ATP [cytosol] + Galactomannan(n=6 repeat units mannose, alpha-1,4 man) [extracellular space] + H2O [cytosol] -> ADP [cytosol] + Galactomannan(n=6 repeat units mannose, alpha-1,4 man) [cytosol] + H+ [cytosol] + Phosphate [cytosol]. Galactomannan transport via ABC system, encoded by NODE_1_length_1213536_cov_153_180221_55 and NODE_4_length_253339_cov_218_784741_72. MetaNetX MNXR99994.
- D-Galacturonate [extracellular space] <-> D-Galacturonate [cytosol]. D-Galacturonate transport (transport mechanism unknown - evidence from biolog data), no gene assigned.
- ATP [cytosol] + D-Galactose [extracellular space] + H2O [cytosol] -> ADP [cytosol] + D-Galactose [cytosol] + H+ [cytosol] + Phosphate [cytosol]. D-galactose transport via ABC system (EC 3.6.3.17), encoded by NODE_2_length_928667_cov_181_761190_721 and NODE_2_length_928667_cov_181_761190_722 and NODE_2_length_928667_cov_181_761190_799. MetaNetX MNXR100023.
- D-Glucosamine [extracellular space] + Phosphoenolpyruvate [cytosol] -> D-Glucosamine 6-phosphate [cytosol] + Pyruvate [cytosol]. D-glucosamine transport via PEP:Pyr PTS, encoded by NODE_2_length_928667_cov_181_761190_413 and NODE_6_length_203947_cov_184_665709_97. MetaNetX MNXR100034.
- ATP [cytosol] + Glucomannan (n=4 repeat units, glc beta-1,4 man) [extracellular space] + H2O [cytosol] -> ADP [cytosol] + Glucomannan (n=4 repeat units, glc beta-1,4 man) [cytosol] + H+ [cytosol] + Phosphate [cytosol]. Glucomannan transport via ABC system, encoded by NODE_1_length_1213536_cov_153_180221_55 and NODE_4_length_253339_cov_218_784741_72. MetaNetX MNXR100182.
- ATP [cytosol] + Glucomannan (n=6 repeat units, glc beta-1,4 man) [extracellular space] + H2O [cytosol] -> ADP [cytosol] + Glucomannan (n=6 repeat units, glc beta-1,4 man) [cytosol] + H+ [cytosol] + Phosphate [cytosol]. Glucomannan transport via ABC system, encoded by NODE_1_length_1213536_cov_153_180221_55 and NODE_4_length_253339_cov_218_784741_72. MetaNetX MNXR100187.
- ATP [cytosol] + D-Glucose [extracellular space] + H2O [cytosol] -> ADP [cytosol] + D-Glucose [cytosol] + H+ [cytosol] + Phosphate [cytosol]. D-glucose transport via ABC system (EC 3.6.3.17), encoded by NODE_2_length_928667_cov_181_761190_721 and NODE_2_length_928667_cov_181_761190_722 and NODE_2_length_928667_cov_181_761190_799. MetaNetX MNXR100236.
- D-Glucose [extracellular space] + Phosphoenolpyruvate [cytosol] -> D-Glucose 6-phosphate [cytosol] + Pyruvate [cytosol]. D-glucose transport via PEP:Pyr PTS, encoded by NODE_2_length_928667_cov_181_761190_413 and NODE_6_length_203947_cov_184_665709_97. MetaNetX MNXR100237.
- ATP [cytosol] + L-Glutamine [extracellular space] + H2O [cytosol] -> ADP [cytosol] + L-Glutamine [cytosol] + H+ [cytosol] + Phosphate [cytosol]. L-glutamine transport via ABC system (EC 3.6.3.21), encoded by (NODE_2_length_928667_cov_181_761190_19 and NODE_2_length_928667_cov_181_761190_20 and NODE_2_length_928667_cov_181_761190_21) or (NODE_6_length_203947_cov_184_665709_42 and NODE_6_length_203947_cov_184_665709_43 and NODE_6_length_203947_cov_184_665709_44). Rhea 29895, 29896; MetaNetX MNXR100258.
- ATP [cytosol] + Beta-1,3/1,4-glucan (Barley, n=6, Glc beta1->3,4 Glc) [extracellular space] + H2O [cytosol] -> ADP [cytosol] + Beta-1,3/1,4-glucan (Barley, n=6, Glc beta1->3,4 Glc) [cytosol] + H+ [cytosol] + Phosphate [cytosol]. Glucan transport via ATP transporter, no gene assigned. MetaNetX MNXR100279.
- ATP [cytosol] + Beta-1,3/1,4-glucan (Barley, n=4, Glc beta1->3,4 Glc) [extracellular space] + H2O [cytosol] -> ADP [cytosol] + Beta-1,3/1,4-glucan (Barley, n=4, Glc beta1->3,4 Glc) [cytosol] + H+ [cytosol] + Phosphate [cytosol]. Glucan transport via ATP transporter, no gene assigned. MetaNetX MNXR100280.
- ATP [cytosol] + Glycine betaine [extracellular space] + H2O [cytosol] -> ADP [cytosol] + Glycine betaine [cytosol] + H+ [cytosol] + Phosphate [cytosol]. Glycine betaine transport via ABC system, encoded by (NODE_3_length_481257_cov_229_487344_60 and NODE_3_length_481257_cov_229_487344_61) or (NODE_3_length_481257_cov_229_487344_59 and NODE_3_length_481257_cov_229_487344_60 and NODE_3_length_481257_cov_229_487344_61). Rhea 32783, 32784; MetaNetX MNXR100314.
- Glycine betaine [extracellular space] + H+ [extracellular space] -> Glycine betaine [cytosol] + H+ [cytosol]. Glycine betaine transport via proton symport, reversible, encoded by NODE_3_length_481257_cov_229_487344_136. MetaNetX MNXR100315.
- ATP [cytosol] + Glycerol 3-phosphate [extracellular space] + H2O [cytosol] -> ADP [cytosol] + Glycerol 3-phosphate [cytosol] + H+ [cytosol] + Phosphate [cytosol]. Sn-Glycerol 3-phosphate transport via ABC system (EC 3.6.3.20), encoded by NODE_1_length_1213536_cov_153_180221_35 and NODE_4_length_253339_cov_218_784741_18 and NODE_5_length_225508_cov_195_853064_210. Rhea 21668, 21669; MetaNetX MNXR100320.
- Carbonic acid [extracellular space] <-> Carbonic acid [cytosol]. H2CO3TP, no gene assigned. MetaNetX MNXR138495.
- Hydrogen sulfide [cytosol] <-> Hydrogen sulfide [extracellular space]. H2s transport (diffusion), spontaneous (no gene). MetaNetX MNXR100494.
- ATP [cytosol] + H2O [cytosol] + Hexanesulfonate [extracellular space] -> ADP [cytosol] + H+ [cytosol] + Hexanesulfonate [cytosol] + Phosphate [cytosol]. Hexanesulfonate transport via ABC system, encoded by NODE_4_length_253339_cov_218_784741_116 and NODE_5_length_225508_cov_195_853064_217. MetaNetX MNXR100620.
- 4-Hydroxyphenylacetate [extracellular space] + H+ [extracellular space] -> 4-Hydroxyphenylacetate [cytosol] + H+ [cytosol]. Ydroxyphenylacetate transport in via proton symporter, no gene assigned. MetaNetX MNXR95020.
- ATP [cytosol] + H2O [cytosol] + Myo-Inositol [extracellular space] -> ADP [cytosol] + H+ [cytosol] + Myo-Inositol [cytosol] + Phosphate [cytosol]. Inositol transport in via ABC transport, encoded by NODE_1_length_1213536_cov_153_180221_1024 and NODE_1_length_1213536_cov_153_180221_13 and NODE_2_length_928667_cov_181_761190_434 and NODE_2_length_928667_cov_181_761190_435. MetaNetX MNXR100846.
- ATP [cytosol] + H2O [cytosol] + Isethionate [extracellular space] -> ADP [cytosol] + H+ [cytosol] + Isethionate [cytosol] + Phosphate [cytosol]. Isethionate transport via ABC system, encoded by NODE_4_length_253339_cov_218_784741_116 and NODE_5_length_225508_cov_195_853064_217. MetaNetX MNXR100880.
- ATP [cytosol] + H2O [cytosol] + Lactose [extracellular space] -> ADP [cytosol] + H+ [cytosol] + Lactose [cytosol] + Phosphate [cytosol]. Lactose transport via ABC system (import), encoded by NODE_2_length_928667_cov_181_761190_811 or (NODE_2_length_928667_cov_181_761190_551 and NODE_3_length_481257_cov_229_487344_203 and NODE_3_length_481257_cov_229_487344_204). MetaNetX MNXR101024.
- ATP [cytosol] + H2O [cytosol] + Laminaribiose [extracellular space] -> ADP [cytosol] + H+ [cytosol] + Laminaribiose [cytosol] + Phosphate [cytosol]. Laminoribiose transport via ABC-transporter, encoded by NODE_2_length_928667_cov_181_761190_813 or (NODE_2_length_928667_cov_181_761190_721 and NODE_2_length_928667_cov_181_761190_722 and NODE_2_length_928667_cov_181_761190_799). MetaNetX MNXR101099.
- ATP [cytosol] + H2O [cytosol] + Maltoheptaose [extracellular space] -> ADP [cytosol] + H+ [cytosol] + Maltoheptaose [cytosol] + Phosphate [cytosol]. MALTHPabc, no gene assigned. MetaNetX MNXR101352.
- ATP [cytosol] + H2O [cytosol] + Maltotriose [extracellular space] -> ADP [cytosol] + H+ [cytosol] + Maltotriose [cytosol] + Phosphate [cytosol]. Maltotriose transport via ABC system (EC 3.6.3), encoded by NODE_2_length_928667_cov_181_761190_722 or (NODE_2_length_928667_cov_181_761190_721 and NODE_2_length_928667_cov_181_761190_722 and NODE_2_length_928667_cov_181_761190_799). MetaNetX MNXR101358.
- ATP [cytosol] + H2O [cytosol] + Maltose [extracellular space] -> ADP [cytosol] + H+ [cytosol] + Maltose [cytosol] + Phosphate [cytosol]. Maltose transport via ABC system (EC 3.6.3.19), encoded by NODE_2_length_928667_cov_181_761190_722 or (NODE_1_length_1213536_cov_153_180221_339 and NODE_3_length_481257_cov_229_487344_268) or (NODE_1_length_1213536_cov_153_180221_1109 and NODE_1_length_1213536_cov_153_180221_35 and NODE_4_length_253339_cov_218_784741_62) or (NODE_1_length_1213536_cov_153_180221_339 and NODE_3_length_481257_cov_229_487344_268 and NODE_5_length_225508_cov_195_853064_114) or (NODE_2_length_928667_cov_181_761190_721 and NODE_2_length_928667_cov_181_761190_722 and NODE_2_length_928667_cov_181_761190_799). Rhea 22132, 22133; MetaNetX MNXR101362.
- ATP [cytosol] + H2O [cytosol] + Mannobiose (beta-1,4) [extracellular space] -> ADP [cytosol] + H+ [cytosol] + Mannobiose (beta-1,4) [cytosol] + Phosphate [cytosol]. Mannobiose transport via ABC transporter, encoded by (NODE_2_length_928667_cov_181_761190_812 and NODE_2_length_928667_cov_181_761190_813) or (NODE_2_length_928667_cov_181_761190_812 and NODE_2_length_928667_cov_181_761190_813 and NODE_2_length_928667_cov_181_761190_814). MetaNetX MNXR101393.
- ATP [cytosol] + H2O [cytosol] + Mannotriose (beta-1,4) [extracellular space] -> ADP [cytosol] + H+ [cytosol] + Mannotriose (beta-1,4) [cytosol] + Phosphate [cytosol]. Mannotriose transport via ABC transporter, encoded by NODE_2_length_928667_cov_181_761190_812 and NODE_2_length_928667_cov_181_761190_813. MetaNetX MNXR101398.
- ATP [cytosol] + H2O [cytosol] + Mannotetraose [extracellular space] -> ADP [cytosol] + H+ [cytosol] + Mannotetraose [cytosol] + Phosphate [cytosol]. Mannotetraose transport via ABC transporter, encoded by NODE_2_length_928667_cov_181_761190_812 and NODE_2_length_928667_cov_181_761190_813. MetaNetX MNXR101399.
- ATP [cytosol] + H2O [cytosol] + Melibiose [extracellular space] -> ADP [cytosol] + H+ [cytosol] + Melibiose [cytosol] + Phosphate [cytosol]. Melibiose transport via ABC system (import), encoded by NODE_2_length_928667_cov_181_761190_721 and NODE_2_length_928667_cov_181_761190_722 and NODE_2_length_928667_cov_181_761190_799. MetaNetX MNXR138586.
- ATP [cytosol] + H2O [cytosol] + D-Methionine [extracellular space] -> ADP [cytosol] + H+ [cytosol] + D-Methionine [cytosol] + Phosphate [cytosol]. D-methionine transport via ABC system, encoded by NODE_1_length_1213536_cov_153_180221_8 or (NODE_1_length_1213536_cov_153_180221_39 and NODE_1_length_1213536_cov_153_180221_40). Rhea 29767, 29768; MetaNetX MNXR101472.
- ATP [cytosol] + H2O [cytosol] + L-Methionine [extracellular space] -> ADP [cytosol] + H+ [cytosol] + L-Methionine [cytosol] + Phosphate [cytosol]. L-methionine transport via ABC system, encoded by NODE_1_length_1213536_cov_153_180221_8 or (NODE_1_length_1213536_cov_153_180221_39 and NODE_1_length_1213536_cov_153_180221_40). Rhea 29779, 29780; MetaNetX MNXR101489.
- Magnesium [cytosol] <-> Magnesium [extracellular space]. Magnesium transport in/out via permease (no H+), no gene assigned. Rhea 29827, 29828; MetaNetX MNXR101507.
- D-Mannitol [extracellular space] + Phosphoenolpyruvate [cytosol] -> D-Mannitol 1-phosphate [cytosol] + Pyruvate [cytosol]. Mannitol transport via PEP:Pyr PTS, encoded by NODE_2_length_928667_cov_181_761190_413 and NODE_6_length_203947_cov_184_665709_97 and NODE_6_length_203947_cov_184_665709_99. MetaNetX MNXR101677.
- ATP [cytosol] + H2O [cytosol] + Manganese [extracellular space] -> ADP [cytosol] + H+ [cytosol] + Manganese [cytosol] + Phosphate [cytosol]. Manganese transport via ABC system (EC 3.6.3.35), encoded by NODE_3_length_481257_cov_229_487344_425 or (NODE_1_length_1213536_cov_153_180221_833 and NODE_3_length_481257_cov_229_487344_56). Rhea 17365, 17366; MetaNetX MNXR101680.
- H+ [extracellular space] + Manganese [extracellular space] -> H+ [cytosol] + Manganese [cytosol]. Manganese transport in via proton symport, encoded by NODE_5_length_225508_cov_195_853064_164. Rhea 29007, 29008; MetaNetX MNXR101681.
- ATP [cytosol] + H2O [cytosol] + Methanesulfonate [extracellular space] -> ADP [cytosol] + H+ [cytosol] + Methanesulfonate [cytosol] + Phosphate [cytosol]. Methanesulfonate transport via ABC system, encoded by NODE_4_length_253339_cov_218_784741_116 and NODE_5_length_225508_cov_195_853064_217. MetaNetX MNXR101741.
- H+ [extracellular space] + Phenylacetic acid [extracellular space] -> H+ [cytosol] + Phenylacetic acid [cytosol]. PACt2r, no gene assigned. MetaNetX MNXR102321.
- 3 Sodium [extracellular space] + Phosphate [extracellular space] -> 3 Sodium [cytosol] + Phosphate [cytosol]. Phosphate transport in/out via three Na+ symporter, no gene assigned. MetaNetX MNXR102874.
- Propanoyl phosphate [extracellular space] <-> Propanoyl phosphate [cytosol]. Propanoyl phosphate transport (transport mechanism unknown - evidence from biolog data), no gene assigned.
- ATP [cytosol] + H2O [cytosol] + L-Proline [extracellular space] -> ADP [cytosol] + H+ [cytosol] + Phosphate [cytosol] + L-Proline [cytosol]. L-proline transport via ABC system, encoded by NODE_3_length_481257_cov_229_487344_59 and NODE_3_length_481257_cov_229_487344_60 and NODE_3_length_481257_cov_229_487344_61. Rhea 29815, 29816; MetaNetX MNXR103210.
- ATP [cytosol] + H2O [cytosol] + Putrescine [extracellular space] -> ADP [cytosol] + H+ [cytosol] + Phosphate [cytosol] + Putrescine [cytosol]. Putrescine transport via ABC system (EC 3.6.3.31), encoded by NODE_3_length_481257_cov_229_487344_11. Rhea 29995, 29996; MetaNetX MNXR103338.
- H+ [extracellular space] + Riboflavin C17H20N4O6 [extracellular space] -> H+ [cytosol] + Riboflavin C17H20N4O6 [cytosol]. Riboflavin transport in via proton symport, no gene assigned. MetaNetX MNXR104030.
- ATP [cytosol] + H2O [cytosol] + L-Rhamnose [extracellular space] -> ADP [cytosol] + H+ [cytosol] + Phosphate [cytosol] + L-Rhamnose [cytosol]. L-rhamnose transport (ATP-dependent), encoded by NODE_1_length_1213536_cov_153_180221_54 and NODE_1_length_1213536_cov_153_180221_55. MetaNetX MNXR104040.
- H+ [extracellular space] + Sulfate [extracellular space] -> H+ [cytosol] + Sulfate [cytosol]. Sulfate transport in via proton symport, encoded by NODE_3_length_481257_cov_229_487344_90. Rhea 28574, 28575; MetaNetX MNXR104466.
- ATP [cytosol] + H2O [cytosol] + Spermidine [extracellular space] -> ADP [cytosol] + H+ [cytosol] + Phosphate [cytosol] + Spermidine [cytosol]. Spermidine transport via ABC system (EC 3.6.3.31), encoded by NODE_3_length_481257_cov_229_487344_11. Rhea 29999, 30000; MetaNetX MNXR104494.
- ATP [cytosol] + H2O [cytosol] + Sulfoacetate [extracellular space] -> ADP [cytosol] + H+ [cytosol] + Phosphate [cytosol] + Sulfoacetate [cytosol]. Sulfoacetate transport via ABC system, encoded by NODE_4_length_253339_cov_218_784741_116 and NODE_5_length_225508_cov_195_853064_217. MetaNetX MNXR104645.
- ATP [cytosol] + H2O [cytosol] + Sulfate [extracellular space] -> ADP [cytosol] + H+ [cytosol] + Phosphate [cytosol] + Sulfate [cytosol]. Sulfate transport via ABC system (EC 3.6.3.25), encoded by NODE_3_length_481257_cov_229_487344_11 or NODE_3_length_481257_cov_229_487344_13 or (NODE_3_length_481257_cov_229_487344_11 and NODE_3_length_481257_cov_229_487344_13). Rhea 10192, 10193; MetaNetX MNXR104655.
- Sulfur [extracellular space] <-> Sulfur [cytosol]. Sulfur diffusion, spontaneous (no gene). MetaNetX MNXR138845.
- ATP [cytosol] + H2O [cytosol] + Taurine [extracellular space] -> ADP [cytosol] + H+ [cytosol] + Phosphate [cytosol] + Taurine [cytosol]. Taurine transport via ABC system (EC 3.6.3.36), encoded by NODE_4_length_253339_cov_218_784741_116 and NODE_5_length_225508_cov_195_853064_217. Rhea 14613, 14614; MetaNetX MNXR104732.
- ATP [cytosol] + H2O [cytosol] + Trehalose [extracellular space] -> ADP [cytosol] + H+ [cytosol] + Phosphate [cytosol] + Trehalose [cytosol]. Trehalose  transport via ABC system, encoded by NODE_2_length_928667_cov_181_761190_722. MetaNetX MNXR104930.
- Phosphoenolpyruvate [cytosol] + Trehalose [extracellular space] -> Pyruvate [cytosol] + Alpha,alpha'-Trehalose 6-phosphate [cytosol]. Trehalose transport via PEP:Pyr PTS (EC 2.7.1.69), encoded by NODE_2_length_928667_cov_181_761190_413 and NODE_6_length_203947_cov_184_665709_97. MetaNetX MNXR104931.
- H+ [extracellular space] + L-Tryptophan [extracellular space] -> H+ [cytosol] + L-Tryptophan [cytosol]. L tryptophan reversible transport via proton symport, no gene assigned. Rhea 28879, 28880; MetaNetX MNXR104950.
- ATP [cytosol] + H2O [cytosol] + Thiosulfate [extracellular space] -> ADP [cytosol] + H+ [cytosol] + Phosphate [cytosol] + Thiosulfate [cytosol]. Thiosulfate transport via ABC system (EC 3.6.3.25), encoded by NODE_3_length_481257_cov_229_487344_11 or NODE_3_length_481257_cov_229_487344_13 or (NODE_3_length_481257_cov_229_487344_11 and NODE_3_length_481257_cov_229_487344_13). Rhea 29871, 29872; MetaNetX MNXR104964.
- H+ [extracellular space] + Uracil [extracellular space] -> H+ [cytosol] + Uracil [cytosol]. Uracil transport in via proton symport, no gene assigned. Rhea 29239, 29240; MetaNetX MNXR105148.
- ATP [cytosol] + H2O [cytosol] + Xylotriose [extracellular space] -> ADP [cytosol] + H+ [cytosol] + Phosphate [cytosol] + Xylotriose [cytosol]. Xylotriose ABC transport, encoded by NODE_2_length_928667_cov_181_761190_811. MetaNetX MNXR105250.
- ATP [cytosol] + H2O [cytosol] + Xylan (4 backbone units, 1 glcur side chain) [extracellular space] -> ADP [cytosol] + H+ [cytosol] + Phosphate [cytosol] + Xylan (4 backbone units, 1 glcur side chain) [cytosol]. Oligo-xylan ABC transport, encoded by NODE_2_length_928667_cov_181_761190_811 or (NODE_1_length_1213536_cov_153_180221_54 and NODE_1_length_1213536_cov_153_180221_55). MetaNetX MNXR105251.
- ATP [cytosol] + H2O [cytosol] + Xylobiose [extracellular space] -> ADP [cytosol] + H+ [cytosol] + Phosphate [cytosol] + Xylobiose [cytosol]. Xylobiose ABC transport, encoded by NODE_2_length_928667_cov_181_761190_811. MetaNetX MNXR105252.
- ATP [cytosol] + H2O [cytosol] + D-Xylose [extracellular space] -> ADP [cytosol] + H+ [cytosol] + Phosphate [cytosol] + D-Xylose [cytosol]. D-xylose transport via ABC system, encoded by NODE_2_length_928667_cov_181_761190_811 or (NODE_1_length_1213536_cov_153_180221_54 and NODE_1_length_1213536_cov_153_180221_55) or (NODE_4_length_253339_cov_218_784741_180 and NODE_7_length_113507_cov_229_418593_107). Rhea 29899, 29900; MetaNetX MNXR105268.
- R Acetoin [extracellular space] + ATP [cytosol] + H2O [cytosol] -> R Acetoin [cytosol] + ADP [cytosol] + H+ [cytosol] + Phosphate [cytosol]. Acetoin transport via ABC system, encoded by NODE_1_length_1213536_cov_153_180221_603 and NODE_2_length_928667_cov_181_761190_276 and NODE_8_length_97155_cov_176_031356_81. MetaNetX MNXR95424.
- R Acetoin [cytosol] + ATP [cytosol] + H2O [cytosol] -> R Acetoin [extracellular space] + ADP [cytosol] + H+ [cytosol] + Phosphate [cytosol]. Acetoin efflux  via ABC system, encoded by NODE_1_length_1213536_cov_153_180221_603 and NODE_2_length_928667_cov_181_761190_276 and NODE_8_length_97155_cov_176_031356_81. MetaNetX MNXR95425.
- Citrate [cytosol] + H+ [extracellular space] -> Citrate [extracellular space] + H+ [cytosol]. Citrate transport out via proton antiport, no gene assigned.
- ATP [cytosol] + 2 Citrate [extracellular space] + Iron (Fe3+) [extracellular space] + H2O [cytosol] -> ADP [cytosol] + 2 Citrate [cytosol] + Iron (Fe3+) [cytosol] + H+ [cytosol] + Phosphate [cytosol]. Iron  III  dicitrate transport via ABC system, encoded by NODE_5_length_225508_cov_195_853064_106 or NODE_5_length_225508_cov_195_853064_202 or (NODE_1_length_1213536_cov_153_180221_723 and NODE_1_length_1213536_cov_153_180221_724) or (NODE_5_length_225508_cov_195_853064_106 and NODE_5_length_225508_cov_195_853064_202). MetaNetX MNXR99538.
- ATP [cytosol] + H2O [cytosol] + D-Ribose [extracellular space] -> ADP [cytosol] + H+ [cytosol] + Phosphate [cytosol] + D-Ribose [cytosol]. D-ribose transport via ABC system (EC 3.6.3.17), encoded by (NODE_4_length_253339_cov_218_784741_179 and NODE_4_length_253339_cov_218_784741_180) or (NODE_3_length_481257_cov_229_487344_240 and NODE_3_length_481257_cov_229_487344_241 and NODE_3_length_481257_cov_229_487344_4 and NODE_4_length_253339_cov_218_784741_169) or (NODE_3_length_481257_cov_229_487344_240 and NODE_3_length_481257_cov_229_487344_4 and NODE_4_length_253339_cov_218_784741_180 and NODE_4_length_253339_cov_218_784741_183). Rhea 29903, 29904; MetaNetX MNXR104034.
- ATP [cytosol] + H2O [cytosol] + D-Ribose [cytosol] -> ADP [cytosol] + H+ [cytosol] + Phosphate [cytosol] + D-Ribose [extracellular space]. D ribose transport out via ABC system, encoded by NODE_3_length_481257_cov_229_487344_240 and NODE_3_length_481257_cov_229_487344_241 and NODE_3_length_481257_cov_229_487344_4 and NODE_4_length_253339_cov_218_784741_169. Rhea 29903, 29904; MetaNetX MNXR104035.
- H+ [extracellular space] + Potassium [extracellular space] + Zinc [cytosol] -> H+ [cytosol] + Potassium [cytosol] + Zinc [extracellular space]. Zinc transport out via antiport, encoded by NODE_1_length_1213536_cov_153_180221_248. MetaNetX MNXR105279.
- ATP [cytosol] + H2O [cytosol] + Zinc [extracellular space] -> ADP [cytosol] + H+ [cytosol] + Phosphate [cytosol] + Zinc [cytosol]. Zinc transport via ABC system (EC 3.6.3.5), encoded by NODE_1_length_1213536_cov_153_180221_147 or NODE_2_length_928667_cov_181_761190_81 or NODE_3_length_481257_cov_229_487344_58 or (NODE_1_length_1213536_cov_153_180221_833 and NODE_3_length_481257_cov_229_487344_56). Rhea 29795, 29796; MetaNetX MNXR105281.

Genes: NODE_2_length_928667_cov_181_761190_413, NODE_6_length_203947_cov_184_665709_97, NODE_1_length_1213536_cov_153_180221_603, NODE_2_length_928667_cov_181_761190_276, NODE_8_length_97155_cov_176_031356_81, NODE_3_length_481257_cov_229_487344_150, NODE_1_length_1213536_cov_153_180221_355, NODE_1_length_1213536_cov_153_180221_36, NODE_2_length_928667_cov_181_761190_609, NODE_4_length_253339_cov_218_784741_116, NODE_5_length_225508_cov_195_853064_217, NODE_1_length_1213536_cov_153_180221_248, NODE_2_length_928667_cov_181_761190_813, NODE_2_length_928667_cov_181_761190_812, NODE_5_length_225508_cov_195_853064_26, NODE_2_length_928667_cov_181_761190_503, NODE_2_length_928667_cov_181_761190_505, NODE_4_length_253339_cov_218_784741_72, NODE_1_length_1213536_cov_153_180221_117, NODE_1_length_1213536_cov_153_180221_13, NODE_2_length_928667_cov_181_761190_81, NODE_5_length_225508_cov_195_853064_106, NODE_4_length_253339_cov_218_784741_220, NODE_5_length_225508_cov_195_853064_200, NODE_1_length_1213536_cov_153_180221_173, NODE_1_length_1213536_cov_153_180221_174, NODE_1_length_1213536_cov_153_180221_175, NODE_5_length_225508_cov_195_853064_202, NODE_1_length_1213536_cov_153_180221_723, NODE_1_length_1213536_cov_153_180221_724, NODE_1_length_1213536_cov_153_180221_55, NODE_2_length_928667_cov_181_761190_721, NODE_2_length_928667_cov_181_761190_722, NODE_2_length_928667_cov_181_761190_799, NODE_2_length_928667_cov_181_761190_19, NODE_2_length_928667_cov_181_761190_20, NODE_2_length_928667_cov_181_761190_21, NODE_6_length_203947_cov_184_665709_42, NODE_6_length_203947_cov_184_665709_43, NODE_6_length_203947_cov_184_665709_44, NODE_3_length_481257_cov_229_487344_60, NODE_3_length_481257_cov_229_487344_61, NODE_3_length_481257_cov_229_487344_59, NODE_3_length_481257_cov_229_487344_136, NODE_1_length_1213536_cov_153_180221_35, NODE_4_length_253339_cov_218_784741_18, NODE_5_length_225508_cov_195_853064_210, NODE_1_length_1213536_cov_153_180221_1024, NODE_2_length_928667_cov_181_761190_434, NODE_2_length_928667_cov_181_761190_435, NODE_2_length_928667_cov_181_761190_811, NODE_2_length_928667_cov_181_761190_551, NODE_3_length_481257_cov_229_487344_203, NODE_3_length_481257_cov_229_487344_204, NODE_1_length_1213536_cov_153_180221_339, NODE_3_length_481257_cov_229_487344_268, NODE_1_length_1213536_cov_153_180221_1109, NODE_4_length_253339_cov_218_784741_62, NODE_5_length_225508_cov_195_853064_114, NODE_2_length_928667_cov_181_761190_814, NODE_1_length_1213536_cov_153_180221_8, NODE_1_length_1213536_cov_153_180221_39, NODE_1_length_1213536_cov_153_180221_40, NODE_6_length_203947_cov_184_665709_99, NODE_3_length_481257_cov_229_487344_425, NODE_1_length_1213536_cov_153_180221_833, NODE_3_length_481257_cov_229_487344_56, NODE_5_length_225508_cov_195_853064_164, NODE_3_length_481257_cov_229_487344_11, NODE_4_length_253339_cov_218_784741_179, NODE_4_length_253339_cov_218_784741_180, NODE_3_length_481257_cov_229_487344_240, NODE_3_length_481257_cov_229_487344_241, NODE_3_length_481257_cov_229_487344_4, NODE_4_length_253339_cov_218_784741_169, NODE_4_length_253339_cov_218_784741_183, NODE_1_length_1213536_cov_153_180221_54, NODE_3_length_481257_cov_229_487344_90, NODE_3_length_481257_cov_229_487344_13, NODE_7_length_113507_cov_229_418593_107, NODE_1_length_1213536_cov_153_180221_147, NODE_3_length_481257_cov_229_487344_58

Subsystem: Transport